GCA_000026225.1 (dienerlab/2026_strain_course): L-methionine degradation II
Organism: an organism or community that the file does not name
5 reactions and 7 genes.

reaction | equation | compartment | EC | gene rule | PMID
L-methionine methanethiol-lyase (deaminating;2-oxobutanoate-forming) | H2O + L-Methionine -> NH3 + MTTL + 2-Oxobutyrate | cytosol | 4.4.1.11 | CU928158_2_3356 or CU928158_2_3619 | -
Selenomethionine methanethiol-lyase (deaminating) | H2O + Selenomethionine <-> NH3 + 2-Oxobutyrate + Methaneselenol | cytosol | 4.4.1.1, 4.4.1.28 | CU928158_2_1332 or CU928158_2_2899 or CU928158_2_3356 or CU928158_2_3619 or CU928158_2_3788 or CU928158_2_692 or CU928158_2_698 | -
L-methionine methanethiol-lyase | L-Methionine <-> MTTL + 2-Aminobut-2-enoate | cytosol | 4.4.1.11 | CU928158_2_3356 or CU928158_2_3619 | -
2-Aminobut-2-enoate aminohydrolase (spontaneous) | H2O + 2-Aminobut-2-enoate -> NH3 + 2-Oxobutyrate | cytosol | 4.4.1.1, 4.4.1.28 | CU928158_2_1332 or CU928158_2_2899 or CU928158_2_3356 or CU928158_2_3619 or CU928158_2_3788 or CU928158_2_692 or CU928158_2_698 | -
2-iminopropanoate deaminase | H2O + 2-iminiopropanoate -> Pyruvate + NH3 | cytosol | 3.5.99.10 | - | -